Lysine metabolism in Leuconostoc citreum LBAE C11
Subsystem of AGORA2 Leuconostoc citreum LBAE C11, a genome-scale metabolic model of Leuconostoc citreum LBAE C11, version 2.01. It holds 3 reactions and 2 genes.
Reactions are grouped by the subsystem they have in other AGORA2 strains.

reaction | equation | compartment | EC | gene rule | PMID
DAPDA: N-acetyl-L,L-diaminopimelate deacetylase | Water + N6-Acetyl-LL-2,6-diaminoheptanedioate <-> LL-2,6-Diaminoheptanedioate + Acetate | cytoplasm | 3.5.1.47 | LEUCOC11_RS05860 | -
DAPDC: diaminopimelate decarboxylase | meso-2,6-Diaminoheptanedioate + proton -> Carbon dioxide + L-lysine | cytoplasm | 4.1.1.20 | LEUCOC11_RS05870 | -
L2A6ODs: L-2-Amino-6-oxopimelate conversion to 2,3,4,5-Tetrahydrodipicolinate (spontaneous) | L-2-Amino-6-oxopimelate -> Water + proton + 2,3,4,5-Tetrahydrodipicolinate | cytoplasm | - | - | -